No description (dengxiao01/model_contorl): Reactions with no subsystem
Organism: Cricetulus griseus
93 reactions and 48 genes.

reaction | equation | compartment | EC | gene rule | PMID
mnxr129616 | (5Z,8Z,11Z,14Z)-eicosatetraenoate + H(+) + 1-octadecanoyl-sn-glycero-3-phosphocholine <-> 1-octadecanoyl-2-(5Z,8Z,11Z,14Z-eicosatetraenoyl)-sn-glycero-3-phosphocholine + H2O | generic compartment 1 | 3.1.1.4 | PLPL9_CRIGR | -
mnxr132114 | H(+) + 3-deoxyglucosone + NADPH <-> NADP(+) + 3-deoxyfructose | generic compartment 1 | 1.3.1.20 | AKR1A1;ALR | -
mnxr147586 | (R)-mevalonate + NADP(+) <-> H(+) + (R)-mevaldate + NADPH | generic compartment 1 | 1.1.1.2, 1.1.1.32, 1.1.1.33 | AKR1A1;ALR | -
mnxr165558 | an aldose + NADPH <-> an alditol + NADP(+) | generic compartment 1 | 1.1.1.21 | ALD2_CRIGR | -
mnxr165557 | an aldose + NADH <-> an alditol + NAD(+) | generic compartment 1 | 1.1.1.21 | ALD2_CRIGR | -
mnxr165699 | (R)-N(6)-lipoyl-L-lysyl-[protein] + NADH <-> (R)-N(6)-dihydrolipoyl-L-lysyl-[protein] + NAD(+) | generic compartment 1 | 1.8.1.4 | DLDH_CRIGR | -
mnxr170278 | 4-O-(ADP-D-ribosyl)-L-aspartyl-[protein] + nicotinamide <-> L-aspartyl-[protein] + NAD(+) | generic compartment 1 | - | PARP1_CRIGR | -
mnxr171068 | L-glutamyl-[protein] + NAD(+) <-> 5-O-(ADP-D-ribosyl)-L-glutamyl-[protein] + nicotinamide | generic compartment 1 | - | PARP1_CRIGR | -
mnxr171070 | O-(ADP-D-ribosyl)-L-seryl-[protein] + nicotinamide <-> L-seryl-[protein] + NAD(+) | generic compartment 1 | - | PARP1_CRIGR | -
mnxr165918 | O-phospho-L-seryl-[protein] + ADP <-> L-seryl-[protein] + ATP | generic compartment 1 | 2.7.11.1, 2.7.11.11, 2.7.11.12, 2.7.11.13, 2.7.11.17, 2.7.11.21, 2.7.11.22, 2.7.11.24, 2.7.11.25, 2.7.12.1, 2.7.12.2 | CDK2_CRIGR or KAPCA_CRIGR or KAPCB_CRIGR or MP2K1_CRIGR | -
mnxr171071 | L-tyrosyl-[protein] + NAD(+) <-> O-(ADP-D-ribosyl)-L-tyrosyl-[protein] + nicotinamide | generic compartment 1 | - | PARP1_CRIGR | -
mnxr165769 | an aldehyde + NADPH <-> NADP(+) + a primary alcohol | generic compartment 1 | 1.1.1.2, 1.1.1.71 | AKR1A1;ALR | -
mnxr147185 | UDP + H(+) + N-acetyl-beta-lactosamine <-> UDP-alpha-D-galactose + N-acetyl-D-glucosamine | generic compartment 1 | 2.4.1.90 | B4GT2_CRIGR or B4GT3_CRIGR or B4GT4_CRIGR | -
mnxr171829 | UDP + beta-D-galactosyl-(1->4)-N-acetyl-beta-D-glucosaminyl-(1->3)-beta-D-galactosyl-(1->4)-N-acetyl-beta-D-glucosaminyl-(1->3)-beta-D-galactosyl-(1->4)-beta-D-glucosyl-(1<->1')-ceramide <-> UDP-alpha-D-galactose + a neolactoside IV(3)-beta-GlcNAc-nLc4Cer | generic compartment 1 | - | B4GT3_CRIGR | -
mnxr171830 | UDP + beta-D-galactosyl-(1->4)-beta-D-glucosyl-(1<->1)-ceramide <-> UDP-alpha-D-galactose + beta-D-glucosylceramide | generic compartment 1 | - | B4GT3_CRIGR | -
mnxr165409 | (6S)-5,6,7,8-tetrahydrofolyl-(gamma-L-Glu)n + ATP + L-glutamate <-> (6S)-5,6,7,8-tetrahydrofolyl-(gamma-L-Glu)n+1 + ADP + phosphate | generic compartment 1 | 6.3.2.17 | FOLC_CRIGR | -
mnxr165412 | L-tyrosyl-[protein] + ATP <-> O-phospho-L-tyrosyl-[protein] + ADP | generic compartment 1 | 2.7.10.1, 2.7.10.2, 2.7.12.1, 2.7.12.2 | MP2K1_CRIGR | -
mnxr165444 | an alkane-alpha,omega-diamine + acetyl-CoA <-> an N-acetylalkane-alpha,omega-diamine + CoA | generic compartment 1 | 2.3.1.57 | SAT1_CRIGR | -
mnxr165490 | aldehydo-D-glucose 6-phosphate <-> keto-D-fructose 6-phosphate | generic compartment 1 | 5.3.1.9 | G6PI_CRIGR | -
mnxr165659 | tRNA(Pro) + L-proline + ATP <-> diphosphate + AMP + L-Prolyl-tRNA(Pro) | generic compartment 1 | 6.1.1.15 | SYEP_CRIGR | -
mnxr165665 | a 1,2-diacyl-sn-glycero-3-phosphocholine + H2O <-> a 1,2-diacyl-sn-glycero-3-phosphate + choline | generic compartment 1 | 3.1.4.4 | PLD1_CRIGR | -
mnxr168611 | a 1,2-diacyl-sn-glycero-3-phosphocholine + L-serine <-> a 1,2-diacyl-sn-glycero-3-phospho-L-serine + choline | generic compartment 1 | - | PTSS1_CRIGR | -
mnxr166110 | a 1,2-diacyl-sn-glycero-3-phospho-L-serine <-> a 1,2-diacyl-sn-glycero-3-phosphoethanolamine + CO2 | generic compartment 1 | 4.1.1.65 | PISD_CRIGR | -
mnxr166511 | a 1,2-diacyl-sn-glycero-3-phospho-L-serine + ethanolamine <-> a 1,2-diacyl-sn-glycero-3-phosphoethanolamine + L-serine | generic compartment 1 | 2.7.8.29 | PTSS1_CRIGR or PTSS2_CRIGR | -
mnxr165522 | tRNA(Ser) + ATP + L-serine <-> L-seryl-tRNA(Ser) + diphosphate + AMP | generic compartment 1 | 6.1.1.11 | SARS1;SARS | -
mnxr167084 | 3-oxohexadecasphinganine + CO2 + CoA <-> tetradecanoyl-CoA + H(+) + L-serine | generic compartment 1 | - | SPTC1_CRIGR | -
mnxr167085 | 3-oxotetradecasphinganine + CO2 + CoA <-> dodecanoyl-CoA + H(+) + L-serine | generic compartment 1 | - | SPTC1_CRIGR | -
mnxr168012 | ethanolamine + 1-hexadecanoyl-2-(4Z,7Z,10Z,13Z,16Z,19Z-docosahexaenoyl)-sn-glycero-3-phosphoserine <-> 1-hexadecanoyl-2-(4Z,7Z,10Z,13Z,16Z,19Z-docosahexaenoyl)-sn-glycero-3-phosphoethanolamine + L-serine | generic compartment 1 | - | PTSS2_CRIGR | -
mnxr168013 | ethanolamine + 1-octadecanoyl-2-(4Z,7Z,10Z,13Z,16Z,19Z-docosahexaenoyl)-sn-glycero-3-phosphoserine <-> 1-octadecanoyl-2-(4Z,7Z,10Z,13Z,16Z,19Z-docosahexaenoyl)-sn-glycero-3-phosphoethanolamine + L-serine | generic compartment 1 | - | PTSS2_CRIGR | -
mnxr168014 | ethanolamine + 1-(1Z-octadecenyl)-2-(4Z,7Z,10Z,13Z,16Z,19Z-docosahexaenoyl)-sn-glycero-3-phospho-L-serine <-> 1-(1Z-octadecenyl)-2-(4Z,7Z,10Z,13Z,16Z,19Z-docosahexaenoyl)-sn-glycero-3-phosphoethanolamine + L-serine | generic compartment 1 | - | PTSS2_CRIGR | -
mnxr168015 | ethanolamine + 1-octadecanoyl-2-(5Z,8Z,11Z,14Z)-eicosatetraenoyl-sn-glycero-3-phosphoserine <-> 1-octadecanoyl-2-(5Z,8Z,11Z,14Z)-eicosatetraenoyl-sn-glycero-3-phosphoethanolamine + L-serine | generic compartment 1 | - | PTSS2_CRIGR | -
mnxr168025 | ethanolamine + 1-(1Z-octadecenyl)-2-(9Z-octadecenoyl)-sn-glycero-3-phospho-L-serine <-> 1-(1Z-octadecenyl)-2-(9Z-octadecenoyl)-sn-glycero-3-phosphoethanolamine + L-serine | generic compartment 1 | - | PTSS2_CRIGR | -
mnxr168026 | ethanolamine + 1-(1Z-octadecenyl)-2-(5Z,8Z,11Z,14Z-eicosatetraenoyl)-sn-glycero-3-phospho-L-serine <-> 1-(1Z-octadecenyl)-2-(5Z,8Z,11Z,14Z- eicosatetraenoyl)-sn-glycero-3-phosphoethanolamine + L-serine | generic compartment 1 | - | PTSS2_CRIGR | -
mnxr168189 | tRNA(Sec) + ATP + L-serine <-> L-seryl-tRNA(Sec) + diphosphate + AMP | generic compartment 1 | 6.1.1.11 | SARS1;SARS | -
mnxr165760 | a 1,2-diacyl-sn-glycero-3-phosphocholine + H2O <-> a 1-acyl-sn-glycero-3-phosphocholine + a fatty acid | generic compartment 1 | 3.1.1.4 | PLPL9_CRIGR | -
mnxr165710 | a 1-acyl-sn-glycero-3-phosphocholine + H2O <-> sn-glycerol 3-phosphocholine + a fatty acid | generic compartment 1 | 3.1.1.5 | PLPL9_CRIGR | -
mnxr167811 | hexadecanoate + H(+) + sn-glycerol 3-phosphocholine <-> 1-hexadecanoyl-sn-glycero-3-phosphocholine + H2O | generic compartment 1 | - | PLPL9_CRIGR | -
mnxr167523 | (9Z)-octadecenoate + 1-hexadecanoyl-sn-glycero-3-phosphocholine + H(+) <-> 1-hexadecanoyl-2-(9Z-octadecenoyl)-sn-glycero-3-phosphocholine + H2O | generic compartment 1 | - | PLPL9_CRIGR | -
mnxr167809 | 1-hexadecanoyl-sn-glycero-3-phosphocholine + (5Z,8Z,11Z,14Z)-eicosatetraenoate + H(+) <-> 1-hexadecanoyl-2-(5Z,8Z,11Z,14Z-eicosatetraenoyl)-sn-glycero-3-phosphocholine + H2O | generic compartment 1 | - | PLPL9_CRIGR | -
mnxr167875 | 1-hexadecanoyl-2-(9Z,12Z-octadecadienoyl)-sn-glycero-3-phosphocholine + H2O <-> 1-hexadecanoyl-sn-glycero-3-phosphocholine + (9Z,12Z)-octadecadienoate + H(+) | generic compartment 1 | - | PLPL9_CRIGR | -
mnxr169931 | (9Z,12Z)-octadecadienoate + H(+) + 1'-[1,2-di-(9Z,12Z-octadecadienoyl)-sn-glycero-3-phospho]-3'-[1-(9Z,12Z-octadecadienoyl)-sn-glycero-3-phospho]-glycerol <-> 1',3'-bis-[1,2-di-(9Z,12Z-octadecadienoyl)-sn-glycero-3-phospho]-glycerol + H2O | generic compartment 1 | - | PLPL9_CRIGR | -
mnxr167879 | (5Z,8Z,11Z,14Z)-eicosatetraenoate + H(+) + sn-glycerol 3-phosphocholine <-> 2-(5Z,8Z,11Z,14Z)-eicosatetraenoyl-sn-glycero-3-phosphocholine + H2O | generic compartment 1 | - | PLPL9_CRIGR | -
mnxr167880 | (5Z,8Z,11Z,14Z)-eicosatetraenoate + H(+) + sn-glycerol 3-phosphocholine <-> 1-(5Z,8Z,11Z,14Z-eicosatetraenoyl)-sn-glycero-3-phosphocholine + H2O | generic compartment 1 | - | PLPL9_CRIGR | -
mnxr165780 | 2 [Fe(II)-cytochrome b5] + CMP-N-acetyl-beta-neuraminate + O2 <-> 2 [Fe(III)-cytochrome b5] + CMP-N-glycoloyl-beta-neuraminate + H2O | generic compartment 1 | 1.14.18.2 | CMAH_CRIGR | -
mnxr165900 | a cholesterol ester + CoA <-> cholesterol + an acyl-CoA | generic compartment 1 | 2.3.1.26 | SOAT1_CRIGR | -
mnxr105441 | cholesterol + (9Z,12Z)-octadecadienoyl-CoA <-> CoA + cholesteryl (9Z,12Z)-octadecadienoate | generic compartment 1 | 2.3.1.26 | SOAT1_CRIGR | -
mnxr166169 | reduced [NADPH--hemoprotein reductase] + cholesterol + O2 <-> oxidized [NADPH--hemoprotein reductase] + 7alpha-hydroxycholesterol + H2O | generic compartment 1 | 1.14.14.23 | CP7A1_CRIGR | -
mnxr189066 | hexadecanoyl-CoA + cholesterol <-> CoA + cholesteryl hexadecanoate | generic compartment 1 | 2.3.1.26 | SOAT1_CRIGR | -
mnxr189068 | (9Z)-octadecenoyl-CoA + cholesterol <-> CoA + cholesteryl (9Z-octadecenoate) | generic compartment 1 | 2.3.1.26 | SOAT1_CRIGR | -
mnxr189070 | cholesteryl (5Z,8Z,11Z,14Z)-eicosatetraenoate + CoA <-> (5Z,8Z,11Z,14Z)-eicosatetraenoyl-CoA + cholesterol | generic compartment 1 | 2.3.1.26 | SOAT1_CRIGR | -
mnxr190364 | octadecanoyl-CoA + cholesterol <-> CoA + cholesteryl octadecanoate | generic compartment 1 | 2.3.1.26 | SOAT1_CRIGR | -
mnxr194249 | (9Z)-hexadecenoyl-CoA + cholesterol <-> CoA + cholesteryl (9Z)-hexadecenoate | generic compartment 1 | - | SOAT1_CRIGR | -
mnxr194250 | cholesteryl (11Z)-octadecenoate + CoA <-> cholesterol + (11Z)-octadecenoyl-CoA | generic compartment 1 | - | SOAT1_CRIGR | -
mnxr194251 | cholesteryl (7Z)-octadecenoate + CoA <-> cholesterol + (7Z)-octadecenoyl-CoA | generic compartment 1 | - | SOAT1_CRIGR | -
mnxr166084 | tRNA(Arg) + ATP + L-arginine <-> diphosphate + AMP + L-Arginyl-tRNA(Arg) | generic compartment 1 | 6.1.1.19 | SYRC_CRIGR | -
mnxr166108 | L-lysyl-tRNA(Lys) + diphosphate + AMP <-> tRNA(Lys) + L-lysine + ATP | generic compartment 1 | 6.1.1.6 | SYK_CRIGR | -
mnxr166131 | dolichyl phosphate + GDP-alpha-D-mannose <-> dolichyl beta-D-mannosyl phosphate + GDP | generic compartment 1 | 2.4.1.83 | DPM1_CRIGR | -
mnxr166137 | RNA(n) + a ribonucleoside 5'-triphosphate <-> RNA(n+1) + diphosphate | generic compartment 1 | 2.7.7.48, 2.7.7.6 | RPB1_CRIGR | -
mnxr166170 | NH4(+) + a 2-oxocarboxylate + H2O2 <-> O2 + a D-alpha-amino acid + H2O | generic compartment 1 | 1.4.3.3 | OXDA_CRIGR | -
mnxr166281 | tRNA(Glu) + ATP + L-glutamate <-> diphosphate + AMP + L-Glutamyl-tRNA(Glu) | generic compartment 1 | 6.1.1.17 | SYEP_CRIGR | -
mnxr166303 | ATP + an N-acyl-D-mannosamine <-> ADP + an N-acyl-D-mannosamine 6-phosphate | generic compartment 1 | 2.7.1.60 | Gne [GLCNE_CRIGR] | -
mnxr166315 | L-cysteinyl-[protein] + a 6-O-methyl-2'-deoxyguanosine in DNA <-> S-methyl-L-cysteinyl-[protein] + a 2'-deoxyguanosine in DNA | generic compartment 1 | 2.1.1.63 | MGMT_CRIGR | -
mnxr170058 | L-cysteinyl-[protein] + a 4-O-methyl-thymidine in DNA <-> S-methyl-L-cysteinyl-[protein] + a thymidine in DNA | generic compartment 1 | 2.1.1.63 | MGMT_CRIGR | -
mnxr166329 | 3-O-(beta-D-galactosyl-(1->3)-beta-D-galactosyl-(1->4)-beta-D-xylosyl)-L-seryl-[protein] + UDP-alpha-D-glucuronate <-> 3-O-(beta-D-GlcA-(1->3)-beta-D-Gal-(1->3)-beta-D-Gal-(1->4)-beta-D-Xyl)-L-seryl-[protein] + UDP | generic compartment 1 | 2.4.1.135 | B3GA3_CRIGR | -
mnxr166675 | UDP + H(+) + N-acetyl-D-mannosamine <-> UDP-N-acetyl-alpha-D-glucosamine + H2O | generic compartment 1 | 3.2.1.183 | Gne [GLCNE_CRIGR] | -
mnxr165589 | dolichyl phosphate + UDP-N-acetyl-alpha-D-glucosamine <-> N-acetyl-alpha-D-glucosaminyl-diphosphodolichol + UMP | generic compartment 1 | 2.7.8.15 | Dpagt1 [GPT_CRIGR] | -
mnxr165786 | 3-O-{[(1->4)-beta-D-GlcA-(1->4)-alpha-D-GlcNAc](n)-(1->4)-beta-D-GlcA-(1->3)-beta-D-Gal-(1->3)-beta-D-Gal-(1->4)-beta-D-Xyl}-L-seryl-[protein] + UDP-N-acetyl-alpha-D-glucosamine <-> 3-O-{alpha-D-GlcNAc-[(1->4)-beta-D-GlcA-(1->4)-alpha-D-GlcNAc](n)-(1->4)-beta-D-GlcA-(1->3)-beta-D-Gal-(1->3)-beta-D-Gal-(1->4)-beta-D-Xyl}-L-seryl-[protein] + UDP | generic compartment 1 | 2.4.1.224 | EXT1_CRIGR | -
mnxr166113 | 3-O-{alpha-D-GlcNAc-[(1->4)-beta-D-GlcA-(1->4)-alpha-D-GlcNAc](n)-(1->4)-beta-D-GlcA-(1->3)-beta-D-Gal-(1->3)-beta-D-Gal-(1->4)-beta-D-Xyl}-L-seryl-[protein] + UDP-alpha-D-glucuronate <-> 3-O-{[(1->4)-beta-D-GlcA-(1->4)-alpha-D-GlcNAc](n+1)-(1->4)-beta-D-GlcA-(1->3)-beta-D-Gal-(1->3)-beta-D-Gal-(1->4)-beta-D-Xyl}-L-seryl-[protein] + UDP | generic compartment 1 | 2.4.1.225 | EXT1_CRIGR | -
mnxr165841 | N(4)-{beta-D-GlcNAc-(1->2)-[beta-D-GlcNAc-(1->4)]-alpha-D-Man-(1->3)-[beta-D-GlcNAc-(1->2)-alpha-D-Man-(1->6)]-beta-D-Man-(1->4)-beta-D-GlcNAcl-(1->4)-beta-D-GlcNAc}-L-asparaginyl-[protein] + UDP-N-acetyl-alpha-D-glucosamine <-> N(4)-{beta-D-GlcNAc-(1->2)-[beta-D-GlcNAc-(1->4)]-alpha-D-Man-(1->3)-[beta-D-GlcNAc-(1->2)-[beta-D-GlcNAc-(1->6)]-alpha-D-Man-(1->6)]-beta-D-Man-(1->4)-beta-D-GlcNAcl-(1->4)-beta-D-GlcNAc}-L-asparaginyl-[protein] + UDP | generic compartment 1 | 2.4.1.155 | MGT5A_CRIGR | -
mnxr167195 | L-cysteinyl-[protein] + hexadecanoyl-CoA <-> S-hexadecanoyl-L-cysteinyl-[protein] + CoA | generic compartment 1 | 2.3.1.225 | GLNA_CRIGR | -
mnxr167204 | L-histidyl-[translation elongation factor 2] + (S)-S-adenosyl-L-methionine <-> 2-[(3S)-amino-3-carboxypropyl]-L-histidyl-[translation elongation factor 2] + S-methyl-5'-thioadenosine | generic compartment 1 | 2.5.1.108 | DPH2_CRIGR | -
mnxr167810 | (5Z,8Z,11Z,14Z)-eicosatetraenoate + H(+) + 1-hexadecanoyl-sn-glycero-3-phosphoethanolamine <-> 1-hexadecanoyl-2-(5Z,8Z,11Z,14Z-eicosatetraenoyl)-sn-glycero-3-phosphoethanolamine + H2O | generic compartment 1 | - | PLPL9_CRIGR | -
mnxr167816 | (9Z)-octadecenoate + 1',3'-bis-[1-(9Z-octadecenoyl)-sn-glycero-3-phospho]-glycerol + H(+) <-> 1'-[1,2-di-(9Z-octadecenoyl)-sn-glycero-3-phospho]-3'-[1-(9Z-octadecenoyl)-sn-glycero-3-phospho]-glycerol + H2O | generic compartment 1 | - | PLPL9_CRIGR | -
mnxr167815 | (9Z)-octadecenoate + 1'-[1,2-di-(9Z-octadecenoyl)-sn-glycero-3-phospho]-3'-[1-(9Z-octadecenoyl)-sn-glycero-3-phospho]-glycerol + H(+) <-> 1',3'-bis[1,2-di-(9Z-octadecenoyl)-sn-glycero-3-phospho]-glycerol + H2O | generic compartment 1 | - | PLPL9_CRIGR | -
mnxr167928 | (5Z,8Z,11Z,14Z)-eicosatetraenoate + H(+) + 1-O-hexadecyl-sn-glycero-3-phosphocholine <-> 1-O-hexadecyl-2-(5Z,8Z,11Z,14Z)-eicosatetraenoyl-sn-glycero-3-phosphocholine + H2O | generic compartment 1 | - | PLPL9_CRIGR | -
mnxr168913 | L-threonyl-[protein] + ATP <-> O-phospho-L-threonyl-[protein] + ADP | generic compartment 1 | 2.7.11.1, 2.7.11.11, 2.7.11.12, 2.7.11.13, 2.7.11.17, 2.7.11.21, 2.7.11.22, 2.7.11.24, 2.7.11.25, 2.7.12.1, 2.7.12.2 | CDK2_CRIGR or KAPCA_CRIGR or KAPCB_CRIGR or MP2K1_CRIGR | -
mnxr169203 | GDP + a neolactoside III(3)-alpha-Fuc-nLc4Cer <-> GDP-beta-L-fucose + a neolactoside nLc4Cer | generic compartment 1 | - | FUT9_CRIGR | -
mnxr169204 | GDP + a neolactoside IV(3)-alpha-Gal,III(3)-alpha-Fuc-nLc4Cer <-> GDP-beta-L-fucose + alpha-D-galactosyl-(1->3)-beta-D-galactosyl-(1->4)-N-acetyl-beta-D-glucosaminyl-(1->3)-beta-D-galactosyl-(1->4)-beta-D-glucosyl-(1<->1')-ceramide | generic compartment 1 | - | FUT9_CRIGR | -
mnxr169206 | GDP + alpha-N-glycoloylneuraminosyl-(2->3)-beta-D-galactosyl-(1->4)-N-acetyl-beta-D-glucosaminyl-(1->3)-beta-D-galactosyl-(1->4)-[alpha-L-fucosyl-(1->3)]-N-acetyl-beta-D-glucosaminyl-(1->3)-beta-D-galactosyl-(1->4)-beta-D-glucosyl-(1<->1')-ceramide <-> GDP-beta-L-fucose + alpha-N-glycoloylneuraminosyl-(2->3)-beta-D-galactosyl-(1->4)-N-acetyl-beta-D-glucosaminyl-(1->3)-beta-D-galactosyl-(1->4)-N-acetyl-beta-D-glucosaminyl-(1->3)-beta-D-galactosyl-(1->4)-beta-D-glucosyl-(1<->1')-ceramide | generic compartment 1 | - | FUT9_CRIGR | -
mnxr170635 | GDP + an alpha-Neu5Ac-(2->3)-beta-D-Gal-(1->4)-[alpha-L-Fuc-(1->3)]-beta-D-GlcNAc derivative <-> GDP-beta-L-fucose + an N-acetyl-alpha-neuraminyl-(2->3)-beta-D-galactosyl-(1->4)-N-acetyl-beta-D-glucosaminyl derivative | generic compartment 1 | - | FUT9_CRIGR | -
mnxr170254 | L-tyrosyl-[protein] + ATP <-> O-(5'-adenylyl)-L-tyrosyl-[protein] + diphosphate | generic compartment 1 | 2.7.7.n1 | FICD;HYPE;H671_4g11989;I79_014982 | -
mnxr170255 | L-threonyl-[protein] + ATP <-> 3-O-(5'-adenylyl)-L-threonyl-[protein] + diphosphate | generic compartment 1 | 2.7.7.n1 | FICD;HYPE;H671_4g11989;I79_014982 | -
mnxr170603 | L-threonyl-[protein] + AMP <-> 3-O-(5'-adenylyl)-L-threonyl-[protein] + H2O | generic compartment 1 | - | FICD;HYPE;H671_4g11989;I79_014982 | -
mnxr170755 | 6-sulfo-alpha-D-glucosaminyl-[heparan sulfate](n) + adenosine 3',5'-bisphosphate <-> alpha-D-glucosaminyl-[heparan sulfate](n) + 3'-phosphoadenylyl sulfate | generic compartment 1 | - | H6ST1_CRIGR | -
mnxr171062 | N(6)-acetyl-L-lysyl-[histone] + H2O <-> L-lysyl-[histone] + acetate | generic compartment 1 | 3.5.1.98 | HDAC5_CRIGR | -
mnxr167819 | H(+) + acetate + 1-O-hexadecyl-sn-glycero-3-phosphocholine <-> 1-O-hexadecyl-2-acetyl-sn-glycero-3-phosphocholine + H2O | generic compartment 1 | - | PLPL9_CRIGR | -
mnxr171458 | N(6),N(6),N(6)-trimethyl-L-lysyl(4)-[histone H3] + 3 2-oxoglutarate + 3 O2 <-> L-lysyl(4)-[histone H3] + 3 CO2 + 3 succinate + 3 formaldehyde | generic compartment 1 | 1.14.11.67 | KDM5C_CRIGR | -
mnxr171840 | [thioredoxin]-dithiol + a hydroperoxide <-> [thioredoxin]-disulfide + a ribonucleoside + H2O | generic compartment 1 | 1.11.1.24 | PRDX1_CRIGR or PRDX2_CRIGR | -
mnxr171961 | 1-octadecanoyl-2-(15-hydroxy-(5Z,8Z,11Z,13E)-eicosatetraenoyl)-sn-glycero-3-phosphoethanolamine + H2O <-> H(+) + 1-octadecanoyl-sn-glycero-3-phosphoethanolamine + 15-hydroxy-(5Z,8Z,11Z,13E)-eicosatetraenoate | generic compartment 1 | - | PLPL9_CRIGR | -
mnxr189950 | CMP + 1,2-diacyl-sn-glycero-3-phospho-(1'-sn-glycero-3'-phosphate) <-> a CDP-1,2-diacyl-sn-glycerol + sn-glycerol 3-phosphate | generic compartment 1 | 2.7.8.5 | PGPS1_CRIGR | -
mnxr194054 | a long-chain fatty acyl-CoA + a sterol <-> CoA + a sterol ester | generic compartment 1 | 2.3.1.26 | SOAT1_CRIGR | -
mnxr194649 | L-cysteinyl-[protein] + S-nitroso-L-cysteinyl-[GAPDH] <-> L-cysteinyl-[GAPDH] + S-nitroso-L-cysteinyl-[protein] | generic compartment 1 | - | G3P_CRIGR | -
reac80699395 | [protein]-peptidylproline (omega=0) <-> [protein]-peptidylproline (omega=180) | generic compartment 1 | - | PPIA_CRIGR | -

Genes: SOAT1_CRIGR, PLPL9_CRIGR, AKR1A1;ALR, B4GT2_CRIGR, B4GT3_CRIGR, B4GT4_CRIGR, FOLC_CRIGR, MP2K1_CRIGR, SAT1_CRIGR, G6PI_CRIGR, SARS1;SARS, ALD2_CRIGR, Dpagt1, SYEP_CRIGR, PLD1_CRIGR, DLDH_CRIGR, CMAH_CRIGR, EXT1_CRIGR, MGT5A_CRIGR, CDK2_CRIGR, KAPCA_CRIGR, KAPCB_CRIGR, SYRC_CRIGR, SYK_CRIGR, PISD_CRIGR, DPM1_CRIGR, RPB1_CRIGR, CP7A1_CRIGR, OXDA_CRIGR, Gne, MGMT_CRIGR, B3GA3_CRIGR, PTSS1_CRIGR, PTSS2_CRIGR, SPTC1_CRIGR, GLNA_CRIGR, DPH2_CRIGR, FUT9_CRIGR, FICD;HYPE;H671_4g11989;I79_014982, PARP1_CRIGR, H6ST1_CRIGR, HDAC5_CRIGR, KDM5C_CRIGR, PRDX1_CRIGR, PRDX2_CRIGR, PGPS1_CRIGR, G3P_CRIGR, PPIA_CRIGR